AGORA2 Streptococcus anginosus SK1138: Pyrimidine synthesis
Organism: Streptococcus anginosus SK1138
22 reactions and 17 genes.

1. Carbamoyl-Phosphate Synthase (Glutamine-Hydrolysing) (CBPS), EC 6.3.5.5
   2 ATP + L-glutamine + Water + Bicarbonate => 2 ADP + Carbamoyl phosphate + L-glutamate + 2 proton + hydrogenphosphate  (cytosol)
   Genes: 1161422.3.1664_1.peg or 1161422.3.1665_4.peg

2. aspartate carbamoyltransferase (ASPCT), EC 2.1.3.2
   L-aspartate + Carbamoyl phosphate => N-Carbamoyl-L-aspartate + proton + hydrogenphosphate  (cytosol)
   Genes: 1161422.3.1666_5.peg

3. Dihydroorotase (DHORTS), EC 3.5.2.3
   (S)-dihydroorotate + Water <=> N-Carbamoyl-L-aspartate + proton  (cytosol)
   Genes: 1161422.3.1618_6.peg

4. CTP Synthase (Glutamine) (CTPS2), EC 6.3.4.2
   ATP + L-glutamine + Water + UTP => ADP + CTP + L-glutamate + 2 proton + hydrogenphosphate  (cytosol)
   Genes: 1161422.3.202_19.peg

5. Fumarate dependent DHORD (DHORDfum), EC 1.3.98.1
   (S)-dihydroorotate + Fumarate => Orotate + Succinate  (cytosol)
   Genes: 1161422.3.335_9.peg

6. Orotidine-5-phosphate pyrophosphate phosphoribosyltransferase (OROTPT), EC 2.4.2.10
   Orotate + 5-Phospho-alpha-D-ribose 1-diphosphate => Orotidine 5-phosphate + Diphosphate  (cytosol)
   Genes: 1161422.3.1651_13.peg

7. Orotidine-5-Phosphate Decarboxylase (OMPDC), EC 4.1.1.23
   proton + Orotidine 5-phosphate => Carbon dioxide + UMP  (cytosol)
   Genes: 1161422.3.1653_14.peg

8. Uridine Kinase (ATP:Uridine) (URIK1), EC 2.7.1.213, 2.7.1.48
   ATP + Uridine => ADP + proton + UMP  (cytosol)
   Genes: HMPREF1126_RS01790 or WP_003039926.1

9. cytidine kinase (dCTP:Cytidine) (URIK10), EC 2.7.1.48
   Cytidine + dCTP => CMP + dCDP + proton  (cytosol)
   Genes: HMPREF1126_RS01790

10. cytidine kinase (dUTP:Cytidine) (URIK11), EC 2.7.1.48
   Cytidine + dUTP => CMP + dUDP + proton  (cytosol)
   Genes: HMPREF1126_RS01790

11. cytidine kinase (dATP:Cytidine) (URIK12), EC 2.7.1.48
   Cytidine + dATP => CMP + dADP + proton  (cytosol)
   Genes: HMPREF1126_RS01790

12. cytidine kinase (dGTP:Cytidine) (URIK13), EC 2.7.1.48
   Cytidine + dGTP => CMP + dGDP + proton  (cytosol)
   Genes: HMPREF1126_RS01790

13. cytidine kinase (dTTP:Cytidine) (URIK14), EC 2.7.1.48
   Cytidine + dTTP => CMP + dTDP + proton  (cytosol)
   Genes: HMPREF1126_RS01790

14. uridine kinase (GTP:Uridine) (URIK2), EC 2.7.1.48
   GTP + Uridine => GDP + proton + UMP  (cytosol)
   Genes: HMPREF1126_RS01790 or WP_003039926.1

15. uridine kinase (ITP:Uridine) (URIK3), EC 2.7.1.48
   ITP(3-) + Uridine => proton + IDP(3-) + UMP  (cytosol)
   Genes: HMPREF1126_RS01790 or WP_003039926.1

16. uridine kinase (UTP:Uridine) (URIK4), EC 2.7.1.48
   Uridine + UTP => proton + UDP + UMP  (cytosol)
   Genes: HMPREF1126_RS01790

17. uridine kinase (dCTP:Uridine) (URIK5), EC 2.7.1.48
   dCTP + Uridine => dCDP + proton + UMP  (cytosol)
   Genes: HMPREF1126_RS01790

18. uridine kinase (dUTP:Uridine) (URIK6), EC 2.7.1.48
   dUTP + Uridine => dUDP + proton + UMP  (cytosol)
   Genes: HMPREF1126_RS01790

19. uridine kinase (dATP:Uridine) (URIK7), EC 2.7.1.48
   dATP + Uridine => dADP + proton + UMP  (cytosol)
   Genes: HMPREF1126_RS01790

20. uridine kinase (dGTP:Uridine) (URIK8), EC 2.7.1.48
   dGTP + Uridine => dGDP + proton + UMP  (cytosol)
   Genes: HMPREF1126_RS01790

21. uridine kinase (dTTP:Uridine) (URIK9), EC 2.7.1.48
   dTTP + Uridine => dTDP + proton + UMP  (cytosol)
   Genes: HMPREF1126_RS01790

22. yUMP synthetase (YUMPS), EC 4.2.1.70
   alpha-D-Ribose 5-phosphate + uracil <=> Water + Pseudouridine 5-phosphate  (cytosol)
   Genes: (HMPREF1126_RS01005 and HMPREF1126_RS06695) or (unknown gene and HMPREF1126_RS05315 and unknown gene and (HMPREF1126_RS04570 or WP_003041343.1) and (HMPREF1126_RS01215 or HMPREF1126_RS09235) and unknown gene)